A KEGG organism pathway
Organism: Streptomyces sp. N50 (Prokaryotes > Bacteria > Actinomycetota > Streptomyces)
The steps and any description are KEGG's general ones. This genome's genes are matched to them by orthology.
Only part of this genome's gene assignments is listed here.

Reactions
- 3-[(1-Carboxyvinyl)oxy]benzoate => 6-Amino-6-deoxyfutalosine. S-Adenosyl-L-methionine + 3-[(1-Carboxyvinyl)oxy]benzoate + H2O <=> 6-Amino-6-deoxyfutalosine + L-Methionine + HCO3- (R10667, EC 2.5.1.120). Catalysed by aminodeoxyfutalosine synthase: mqnE (R2B38_23960).
- Dehypoxanthine futalosine => Cyclic dehypoxanthine futalosine. Dehypoxanthine futalosine + S-Adenosyl-L-methionine <=> Cyclic dehypoxanthine futalosine + 5'-Deoxyadenosine + L-Methionine (R08588, EC 1.21.98.1). Catalysed by cyclic dehypoxanthinyl futalosine synthase: mqnC (R2B38_24045).
- Phylloquinone => Phylloquinol. Phylloquinone + NADH + H+ <=> Phylloquinol + NAD+ (R03816, EC 1.6.5.2). Catalysed by NAD(P)H dehydrogenase (quinone): wrbA (R2B38_42185).
- Menaquinone => Menaquinol. Menaquinone + H+ + NADH <=> Menaquinol + NAD+ (R02964, EC 1.6.5.2). Catalysed by NAD(P)H dehydrogenase (quinone): wrbA.

The pathway described above: Ubiquinone and other terpenoid-quinone biosynthesis - Streptomyces sp. N50
KEGG pathway strk00130
Class: Metabolism > Metabolism of cofactors and vitamins
